Lactobacillus reuteri mlc3 (Tjmoutinho/Lactobacillus): Purine metabolism
Organism: Limosilactobacillus reuteri subsp. pararodentium
58 reactions and 44 genes.
The model file names no subsystems; reactions are grouped by the subsystem or pathway that their identifiers have in BiGG, VMH, KEGG or MetaCyc, so a group may be only a fragment of its pathway.

reaction | equation | compartment | EC | gene rule | PMID
ATP phosphohydrolase (protein-secreting) | H2O + ATP -> ADP + Phosphate + H+ | cytosol | 3.6.1.15, 3.6.1.3, 3.6.1.5 | 863369_._3_._peg_._1414 or 863369_._3_._peg_._507 | -
guanosine-3',5'-bis(diphosphate) 3'-diphosphohydrolase | H2O + Guanosine 3',5'-bis(diphosphate) -> PPi + GDP | cytosol | 3.1.7.2 | 863369_._3_._peg_._1278 | -
ATP:AMP phosphotransferase | ATP + AMP + H+ <-> 2 ADP | cytosol | 2.7.4.3 | 863369_._3_._peg_._94 | -
2'-Deoxyguanosine 5'-triphosphate:oxydized-thioredoxin 2'-oxidoreductase | GTP + trdrd -> H2O + dGTP + trdox | cytosol | 1.17.4.2 | 863369_._3_._peg_._192 | -
ATP:dGDP phosphotransferase | ATP + dGDP <-> ADP + dGTP | cytosol | 2.7.4.6 | 863369_._3_._peg_._1415 | -
2'-Deoxyguanosine 5'-diphosphate:oxidized-thioredoxin 2'-oxidoreductase | GDP + trdrd <-> H2O + dGDP + trdox | cytosol | 1.17.4.1 | 863369_._3_._peg_._1026 and 863369_._3_._peg_._1352 and 863369_._3_._peg_._1353 | -
ATP:(d)GMP phosphotransferase | ATP + H+ + dGMP <-> ADP + dGDP | cytosol | 2.7.4.12, 2.7.4.8 | (863369_._3_._peg_._1593 or 863369_._3_._peg_._494) or (863369_._3_._peg_._1593 or 863369_._3_._peg_._494) | -
2'-Deoxyadenosine 5'-triphosphate:oxydized-thioredoxin 2'-oxidoreductase | ATP + trdrd <-> H2O + dATP + trdox | cytosol | 1.17.4.2 | 863369_._3_._peg_._192 | -
ATP:dADP phosphotransferase | ATP + dADP <-> ADP + dATP | cytosol | 2.7.4.6 | 863369_._3_._peg_._1415 | -
5-phosphoribosylamine:diphosphate phospho-alpha-D-ribosyltransferase (glutamate-amidating) | H2O + L-Glutamine + PRPP -> PPi + L-Glutamate + H+ + 5-Phosphoribosylamine | cytosol | 2.4.2.14 | 863369_._3_._peg_._470 | -
5-Phospho-D-ribosylamine:glycine ligase (ADP-forming) | ATP + Glycine + 5-Phosphoribosylamine -> ADP + Phosphate + H+ + GAR | cytosol | 6.3.4.13 | 863369_._3_._peg_._474 | -
10-Formyltetrahydrofolate:5'-phosphoribosylglycinamide formyltransferase | 10-Formyltetrahydrofolate + GAR <-> H+ + Tetrahydrofolate + N-Formyl-GAR | cytosol | 2.1.2.2 | 863369_._3_._peg_._472 or 863369_._3_._peg_._472 | -
10-Formyltetrahydrofolate:5'-phosphoribosyl-5-amino-4-imidazolecarboxamide formyltransferase | 10-Formyltetrahydrofolate + AICAR <-> Tetrahydrofolate + FAICAR | cytosol | 2.1.2.3 | 863369_._3_._peg_._473 and 863369_._3_._peg_._473 | -
IMP 1,2-hydrolase (decyclizing) | H2O + IMP <-> FAICAR | cytosol | 2.1.2.3, 3.5.4.10 | 863369_._3_._peg_._473 and 863369_._3_._peg_._473 | -
5'-Phosphoribosylformylglycinamide:L-glutamine amido-ligase (ADP-forming) | H2O + ATP + L-Glutamine + N-Formyl-GAR -> ADP + Phosphate + L-Glutamate + H+ + 5'-Phosphoribosylformylglycinamidine | cytosol | 6.3.5.3 | 863369_._3_._peg_._467 and 863369_._3_._peg_._468 and 863369_._3_._peg_._469 | -
2-(Formamido)-N1-(5-phosphoribosyl)acetamidine cyclo-ligase (ADP-forming) | ATP + 5'-Phosphoribosylformylglycinamidine <-> ADP + Phosphate + H+ + AIR | cytosol | 6.3.3.1 | 863369_._3_._peg_._471 or 863369_._3_._peg_._471 | -
ATP:GDP phosphotransferase | ATP + GDP <-> ADP + GTP | cytosol | 2.7.4.6 | 863369_._3_._peg_._1415 | -
Adenosine 5'-monophosphate phosphohydrolase | H2O + AMP -> Phosphate + Adenosine | cytosol | 3.1.3.5 | 863369_._3_._peg_._395 | -
Adenosine ribohydrolase | H2O + Adenosine <-> D-Ribose + Adenine | cytosol | 3.2.2.1, 3.2.2.7, 3.2.2.8 | 863369_._3_._peg_._478 | -
Xanthosine ribohydrolase | H2O + Xanthosine <-> D-Ribose + XAN | cytosol | 3.2.2.1, 3.2.2.8 | 863369_._3_._peg_._478 | -
Inosine ribohydrolase | H2O + Inosine <-> D-Ribose + HYXN | cytosol | 3.2.2.1, 3.2.2.2, 3.2.2.8 | 863369_._3_._peg_._478 | -
Guanosine ribohydrolase | H2O + Guanosine <-> D-Ribose + Guanine | cytosol | 3.2.2.1, 3.2.2.8 | 863369_._3_._peg_._478 | -
guanosine:phosphate alpha-D-ribosyltransferase | Phosphate + Guanosine <-> Guanine + Ribose 1-phosphate | cytosol | 2.4.2.1, 2.4.2.15 | 863369_._3_._peg_._444 | -
GMP:diphosphate 5-phospho-alpha-D-ribosyltransferase | PRPP + Guanine -> PPi + H+ + GMP | cytosol | 2.4.2.22, 2.4.2.7, 2.4.2.8 | 863369_._3_._peg_._1476 or 863369_._3_._peg_._883 | -
inosine-5'-phosphate:NADP+ oxidoreductase (aminating) | NADPH + 2 H+ + GMP -> NADP + NH3 + IMP | cytosol | 1.6.6.8, 1.7.1.7 | 863369_._3_._peg_._1163 | -
IMP:L-aspartate ligase (GDP-forming) | GTP + L-Aspartate + IMP -> Phosphate + GDP + 2 H+ + Adenylosuccinate | cytosol | 6.3.4.4 | 863369_._3_._peg_._1164 | -
N6-(1,2-dicarboxyethyl)AMP AMP-lyase (fumarate-forming) | Adenylosuccinate <-> AMP + Fumarate | cytosol | 4.3.2.2 | 863369_._3_._peg_._465 or 863369_._3_._peg_._465 | -
1-(5'-Phosphoribosyl)-5-amino-4-(N-succinocarboxamide)-imidazole AMP-lyase | SAICAR <-> H+ + Fumarate + AICAR | cytosol | 4.3.2.2 | 863369_._3_._peg_._465 or 863369_._3_._peg_._465 | -
Inosine 5'-monophosphate phosphohydrolase | H2O + IMP -> Phosphate + Inosine | cytosol | 3.1.3.5, 3.1.3.99 | 863369_._3_._peg_._395 | -
inosine:phosphate alpha-D-ribosyltransferase | Phosphate + Inosine <-> HYXN + Ribose 1-phosphate | cytosol | 2.4.2.1, 2.4.2.15 | 863369_._3_._peg_._444 | -
IMP:diphosphate phospho-D-ribosyltransferase | PRPP + HYXN -> PPi + H+ + IMP | cytosol | 2.4.2.8 | 863369_._3_._peg_._1476 or 863369_._3_._peg_._883 | -
IMP:NAD+ oxidoreductase | H2O + NAD + IMP <-> NADH + H+ + XMP | cytosol | 1.1.1.205 | 863369_._3_._peg_._446 | -
Xanthosine 5'-phosphate phosphohydrolase | H2O + XMP -> Phosphate + Xanthosine | cytosol | 3.1.3.5 | 863369_._3_._peg_._395 | -
Xanthosine:orthophosphate ribosyltransferase | Phosphate + Xanthosine <-> XAN + Ribose 1-phosphate | cytosol | 2.4.2.-, 2.4.2.1 | 863369_._3_._peg_._444 | -
XMP:pyrophosphate phosphoribosyltransferase | PRPP + XAN -> PPi + H+ + XMP | cytosol | 2.4.2.22, 2.4.2.8 | (863369_._3_._peg_._1476 or 863369_._3_._peg_._883) or 863369_._3_._peg_._109 | -
Adenosine:phosphate alpha-D-ribosyltransferase | Phosphate + Adenosine <-> Adenine + Ribose 1-phosphate | cytosol | 2.4.2.1 | 863369_._3_._peg_._444 | -
AMP:diphosphate phospho-D-ribosyltransferase | PRPP + Adenine -> PPi + AMP + H+ | cytosol | 2.4.2.7, 2.4.2.8 | 863369_._3_._peg_._130 | -
Deoxyadenosine:orthophosphate ribosyltransferase | Phosphate + Deoxyadenosine <-> Adenine + deoxyribose-1-phosphate | cytosol | 2.4.2.1 | 863369_._3_._peg_._444 | -
Deoxyguanosine:orthophosphate ribosyltransferase | Phosphate + Deoxyguanosine <-> Guanine + deoxyribose-1-phosphate | cytosol | 2.4.2.1, 2.4.2.4 | 863369_._3_._peg_._444 | -
Deoxyinosine:orthophosphate ribosyltransferase | Phosphate + Deoxyinosine <-> HYXN + deoxyribose-1-phosphate | cytosol | 2.4.2.1, 2.4.2.4 | 863369_._3_._peg_._444 | -
urate-3-ribonucleoside:phosphate D-ribosyltransferase | Phosphate + Urate-3-ribonucleoside <-> Urate + Ribose 1-phosphate | cytosol | 2.4.2.16 | 863369_._3_._peg_._443 | -
Guanosine 5'-monophosphate phosphohydrolase | H2O + GMP -> Phosphate + Guanosine | cytosol | 3.1.3.5 | 863369_._3_._peg_._395 | -
ATP:GMP phosphotransferase | ATP + H+ + GMP <-> ADP + GDP | cytosol | 2.7.4.8 | (863369_._3_._peg_._1593 or 863369_._3_._peg_._494) or (863369_._3_._peg_._1593 or 863369_._3_._peg_._494) | -
ATP:adenosine 5'-phosphotransferase | ATP + Adenosine <-> ADP + AMP + H+ | cytosol | 2.7.1.20, 2.7.1.74 | 863369_._3_._peg_._291 | -
1-(5-Phosphoribosyl)-5-amino-4-carboxyimidazole:L-aspartate ligase (ADP-forming) | ATP + L-Aspartate + 5'-Phosphoribosyl-4-carboxy-5-aminoimidazole -> ADP + Phosphate + H+ + SAICAR | cytosol | 6.3.2.6 | 863369_._3_._peg_._466 or 863369_._3_._peg_._471 | -
ATP:IDP phosphotransferase | ATP + IDP <-> ADP + ITP | cytosol | 2.7.4.6 | 863369_._3_._peg_._1415 | -
ADPribose ribophosphohydrolase | H2O + ADPribose -> AMP + 2 H+ + ribose-5-phosphate | cytosol | 3.6.1.-, 3.6.1.13, 3.6.1.21 | 863369_._3_._peg_._1837 | -
2'-Deoxyadenosine 5'-diphosphate:oxidized-thioredoxin 2'-oxidoreductase | ADP + trdrd -> H2O + dADP + trdox | cytosol | 1.17.4.1 | 863369_._3_._peg_._1026 and 863369_._3_._peg_._1352 and 863369_._3_._peg_._1353 | -
ATP:dAMP phosphotransferase | ATP + H+ + dAMP <-> ADP + dADP | cytosol | 2.7.4.11, 2.7.4.3 | 863369_._3_._peg_._94 | -
ATP:GTP 3'-diphosphotransferase | ATP + GTP <-> AMP + 2 H+ + Guanosine 5'-triphosphate,3'-diphosphate | cytosol | 2.7.6.5 | 863369_._3_._peg_._1278 or 863369_._3_._peg_._14 | -
Urea amidohydrolase | H2O + 2 H+ + Urea -> CO2 + 2 NH3 | cytosol | 3.5.1.5 | ((863369_._3_._peg_._556 or 863369_._3_._peg_._557) and 863369_._3_._peg_._557 and 863369_._3_._peg_._558) or (863369_._3_._peg_._560 and 863369_._3_._peg_._561) | -
ATP:carbamate phosphotransferase | ATP + CO2 + NH3 <-> ADP + 2 H+ + Carbamoylphosphate | cytosol | 2.7.2.2 | 863369_._3_._peg_._214 | -
5-Hydroxyisourate amidohydrolase | H2O + 5-Hydroxyisourate -> H+ + 5-Hydroxy-2-oxo-4-ureido-2,5-dihydro-1H-imidazole-5-carboxylate | cytosol | 3.5.2.17 | 863369_._3_._peg_._453 | -
rxn04457 | 5-Hydroxy-2-oxo-4-ureido-2,5-dihydro-1H-imidazole-5-carboxylate -> CO2 + (R)-Allantoin | cytosol | - | - | -
2'-Deoxyguanosine 5'-monophosphate phosphohydrolase | H2O + dGMP -> Phosphate + Deoxyguanosine | cytosol | 3.1.3.5 | 863369_._3_._peg_._395 | -
ATP:deoxyguanosine 5'-phosphotransferase | ATP + Deoxyguanosine <-> ADP + H+ + dGMP | cytosol | 2.7.1.113 | ((863369_._3_._peg_._1908 or 863369_._3_._peg_._756) and (863369_._3_._peg_._1908 or 863369_._3_._peg_._756)) or (863369_._3_._peg_._1908 or 863369_._3_._peg_._756) | -
ATP:deoxyadenosine 5'-phosphotransferase | ATP + Deoxyadenosine <-> ADP + H+ + dAMP | cytosol | 2.7.1.76 | (863369_._3_._peg_._1908 or 863369_._3_._peg_._756) and (863369_._3_._peg_._1908 or 863369_._3_._peg_._756) | -
2'-Deoxyadenosine 5'-monophosphate phosphohydrolase | H2O + dAMP -> Phosphate + Deoxyadenosine | cytosol | 3.1.3.5 | 863369_._3_._peg_._395 | -